Starch and sucrose metabolism in an organism or community that the file does not name
Subsystem of mbry_add_from_modelseed_4.xml_gapfill_model (xinlia/BuildGEM), a genome-scale metabolic model of an organism or community that the file does not name. It holds 9 reactions.
The model file names no subsystems; reactions are grouped by the subsystem or pathway that their identifiers have in BiGG, VMH, KEGG or MetaCyc, so a group may be only a fragment of its pathway.

1. UDPglucuronate 4-epimerase (rxn01008_c0), EC 5.1.3.6
   UDPglucuronate -> UDPgalacturonate  (cytosol)
   Rhea 11407; KEGG R01385; MetaNetX MNXR105084

2. 1,4-beta-D-Glucan glucohydrolase (rxn06272_c0), EC 3.2.1.3, 3.2.1.21
   H2O -> beta-D-Glucose  (cytosol)
   KEGG R02887; MetaNetX MNXR107801, MNXR135194

3. cellobiose glucohydrolase (rxn00222_c0), EC 3.2.1.74, 3.2.1.21
   CELB + H2O -> 2 D-Glucose  (cytosol)
   KEGG R06104, R00306; MetaNetX MNXR141833, MNXR96241

4. D-Glucoside glucohydrolase (rxn06403_c0), EC 3.2.1.21
   D-Glucoside + H2O -> ROH + D-Glucose  (cytosol)
   KEGG R03527; MetaNetX MNXR108230, MNXR135237

5. CTP:alpha-D-glucose-1-phosphate cytidylyltransferase (rxn00702_c0), EC 2.7.7.33
   CTP + Glucose-1-phosphate -> CDP-glucose + PPi  (cytosol)
   Rhea 18216; KEGG R00956; MetaNetX MNXR99842, MNXR139954

6. UDPglucose:D-glucose-6-phosphate 1-alpha-D-glucosyltransferase (rxn15362_c0), EC 2.4.1.15
   UDP-glucose + 6-O-phosphonato-alpha-D-glucopyranose -> Trehalose 6-phosphate + UDP  (cytosol)
   KEGG R02737, R06226; MetaNetX MNXR105077

7. Trehalose-6-phosphate phosphohydrolase (rxn02004_c0), EC 3.1.3.12
   H2O + Trehalose 6-phosphate -> TRHL + Phosphate  (cytosol)
   Rhea 23423; KEGG R06228, R02778; MetaNetX MNXR104926

8. 1,4-alpha-D-Glucan glucohydrolase (rxn15251_c0), EC 3.2.1.3, 3.2.1.59, 3.2.1.58
   H2O -> ALPHA-D-GLUCOSE  (cytosol)
   KEGG R01790, R03115; MetaNetX MNXR107171, MNXR115384

9. ATP:D-fructose 6-phosphotransferase (rxn15435_c0), EC 2.7.1.1, 2.7.1.4
   FRUCTOSE + ATP -> ADP + H+ + 6-O-phosphonato-beta-D-fructofuranose  (cytosol)
   Rhea 16126; KEGG R03920; MetaNetX MNXR95167